One subsystem of Lactobacillus kitasatonis DSM 16761 = JCM 1039 (Tjmoutinho/Lactobacillus), a genome-scale metabolic model of Lactobacillus kitasatonis DSM 16761 = JCM 1039: 3 reactions and 2 genes.
The model file names no subsystems; reactions are grouped by the subsystem or pathway that their identifiers have in BiGG, VMH, KEGG or MetaCyc, so a group may be only a fragment of its pathway.

1. ATP:riboflavin 5'-phosphotransferase, EC 2.7.1.26
   ATP + Riboflavin ⇌ ADP + FMN + H+  (cytosol)
   Genes: 1423767_._3_._peg_._1733 and 1423767_._3_._peg_._1733

2. ATP:FMN adenylyltransferase, EC 2.7.7.2
   ATP + FMN → PPi + FAD  (cytosol)
   Genes: 1423767_._3_._peg_._1733 and 1423767_._3_._peg_._1733

3. 5-amino-6-(D-ribitylamino)uracil butanedionetransferase, EC 2.5.1.78
   4--1-D-Ribitylamino-5-aminouracil + 3-4-dihydroxy-2-butanone4-phosphate ⇌ 2 H2O + Phosphate + H+ + 6-7-Dimethyl-8--1-D-ribityllumazine  (cytosol)
   Genes: 1423767_._3_._peg_._1384

Genes: 1423767_._3_._peg_._1733, 1423767_._3_._peg_._1384

Subsystem: Riboflavin metabolism